Ubiquinone and other terpenoid-quinone biosynthesis in Lactiplantibacillus plantarum
Subsystem of Lactobacillus plantarum strain Nizo3894 (Tjmoutinho/Lactobacillus), a genome-scale metabolic model of Lactiplantibacillus plantarum. It holds 7 reactions and 8 genes.
The model file names no subsystems; reactions are grouped by the subsystem or pathway that their identifiers have in BiGG, VMH, KEGG or MetaCyc, so a group may be only a fragment of its pathway.

1. L-Tyrosine:2-oxoglutarate aminotransferase (rxn00527_c), EC 2.6.1.1, 2.6.1.5, 2.6.1.57
   2-Oxoglutarate + L-Tyrosine ⇌ L-Glutamate + p-hydroxyphenylpyruvate  (cytosol)
   Genes: (1590_._223_._peg_._1278 or 1590_._223_._peg_._1908 or 1590_._223_._peg_._1909 or 1590_._223_._peg_._2156 or 1590_._223_._peg_._3216 or 1590_._223_._peg_._3218 or 1590_._223_._peg_._958) or 1590_._223_._peg_._1806

2. rxn03397_c, EC 2.1.1.201
   S-Adenosyl-L-methionine + 2-Octaprenyl-6-methoxy-1,4-benzoquinone → S-Adenosyl-homocysteine + H+ + 2-Octaprenyl-3-methyl-6-methoxy-1,4-benzoquinone  (cytosol)

3. 2-Octaprenyl-3-methyl-6-methoxy-1,4-benzoquinone ,NADPH2:oxygen oxidoreductase (rxn04139_c), EC 1.14.13.-
   NADPH + O2 + H+ + 2-Octaprenyl-3-methyl-6-methoxy-1,4-benzoquinone → H2O + NADP + 2-Octaprenyl-3-methyl-5-hydroxy-6-methoxy-1,4-benzoquinone  (cytosol)

4. 3-demethylubiquinone-9 3-o-methyltransferase (rxn11946_c), EC 2.1.1.64
   S-Adenosyl-L-methionine + 2-Octaprenyl-3-methyl-5-hydroxy-6-methoxy-1,4-benzoquinone → S-Adenosyl-homocysteine + H+ + Ubiquinone-8  (cytosol)

5. S-adenosyl-L-methionine:3-(all-trans-octaprenyl)benzene-1,2-diol 2-O-methyltransferase (rxn03395_c), EC 2.1.1.222
   S-Adenosyl-L-methionine + 2-Octaprenyl-6-hydroxyphenol → S-Adenosyl-homocysteine + H+ + 2-Octaprenyl-6-methoxyphenol  (cytosol)

6. all-trans-octaprenyl-diphosphate:4-hydroxybenzoate 3-octaprenyltransferase (rxn03893_c), EC 2.5.1.-, 2.5.1.39
   4-Hydroxybenzoate + Farnesylfarnesylgeraniol → PPi + H+ + 3-Octaprenyl-4-hydroxybenzoate  (cytosol)

7. 3-octaprenyl-4-hydroxybenzoate carboxy-lyase (rxn03393_c), EC 4.1.1.-
   H+ + 3-Octaprenyl-4-hydroxybenzoate → CO2 + 2-Octaprenylphenol  (cytosol)